Methylglyoxal Metabolism in an organism or community that the file does not name
Subsystem of SRR9205559.asm1 (Gibbons-Lab/2021_microbiome_course_data), a genome-scale metabolic model of an organism or community that the file does not name. It holds 6 reactions and 11 genes.
The model file names no subsystems; reactions are grouped by the subsystem or pathway that their identifiers have in BiGG, VMH, KEGG or MetaCyc, so a group may be only a fragment of its pathway.

1. Methylglyoxal synthase (MGSA), EC 4.2.3.3
   Dihydroxyacetone phosphate => Methylglyoxal + Phosphate  (cytosol)
   Genes: k141_93_175 (can also be spontaneous)
   Rhea 17937, 17938; KEGG R01016; MetaNetX MNXR101551

2. Aldose reductase (methylglyoxal) (ALR2), EC 1.1.1.-
   H+ + Methylglyoxal + NADPH => Acetol cytosol + NADP+  (cytosol)
   Genes: k141_23_17 or k141_30_79 or k141_42_160 or k141_55_60 or k141_55_89 or k141_86_57 or k141_91_60
   Rhea 27986, 27987; KEGG R02528; MetaNetX MNXR95788

3. D-Lactaldehyde:NAD+ 1-oxidoreductase (LALDO2x), EC 1.1.1.78, 1.1.1.79
   H+ + Methylglyoxal + NADH => D-Lactaldehyde + NAD+  (cytosol)
   Genes: k141_86_57
   Rhea 24528, 24529; KEGG R02527; MetaNetX MNXR101008

4. Lacaldehyde reductase (R-propane-1,2-diol forming) (LCARR), EC 1.1.1.77
   H+ + D-Lactaldehyde + NADH <=> (R)-Propane-1,2-diol + NAD+  (cytosol)
   Genes: k141_85_419 or k141_86_57
   Rhea 23872, 23873; KEGG R03080; MetaNetX MNXR95713

5. Lactoylglutathione lyase (LGTHL), EC 4.4.1.5
   Reduced glutathione + Methylglyoxal => (R)-S-Lactoylglutathione  (cytosol)
   Genes: k141_74_5
   Rhea 19069, 19070; KEGG R02530; MetaNetX MNXR100355

6. Hydroxyacylglutathione hydrolase (GLYOX), EC 3.1.2.6
   H2O + (R)-S-Lactoylglutathione => Reduced glutathione + H+ + D-Lactate  (cytosol)
   Genes: k141_101_272
   Rhea 25245, 25246; KEGG R01736; MetaNetX MNXR100353